Transport in Martelella endophytica
Subsystem of KBase model GCF_000960975.1, a genome-scale metabolic model of Martelella endophytica. It holds 56 reactions and 118 genes.
The model file names no subsystems; reactions are grouped by the subsystem or pathway that their identifiers have in BiGG, VMH, KEGG or MetaCyc, so a group may be only a fragment of its pathway.

- H+ [extracellular space] + Fumarate [extracellular space] <=> H+ [cytosol] + Fumarate [cytosol]. Transport of dicarboxylates, extracellular (EC 2.A.56.-.-), encoded by TM49_RS07185 and TM49_RS07145 and TM49_RS03900 and TM49_RS00860 and TM49_RS03520 and TM49_RS04535 and TM49_RS09025.
- Succinate [extracellular space] + H+ [extracellular space] <=> Succinate [cytosol] + H+ [cytosol]. Transport of succinate, extracellular (EC 2.A.56.-.-), encoded by TM49_RS07185 and TM49_RS07145 and TM49_RS03900 and TM49_RS00860 and TM49_RS03520 and TM49_RS04535 and TM49_RS09025.
- H2O [cytosol] + ATP [cytosol] + L-methionine R-oxide [extracellular space] => ADP [cytosol] + Phosphate [cytosol] + H+ [cytosol] + L-methionine R-oxide [cytosol]. L-methionine R-oxide transport via ABC system, encoded by TM49_RS06490 and TM49_RS06480 and TM49_RS06485.
- H2O [cytosol] + ATP [cytosol] + Pb [cytosol] => ADP [cytosol] + Phosphate [cytosol] + H+ [cytosol] + Pb [extracellular space]. Lead (Pb+2) ABC transporter, encoded by TM49_RS07785 and TM49_RS20580 and TM49_RS21510.
- H2O [cytosol] + ATP [cytosol] + L-alanylglycine [extracellular space] => ADP [cytosol] + Phosphate [cytosol] + H+ [cytosol] + L-alanylglycine [cytosol]. oligopeptide-transporting ATPase (EC 3.6.3.23, 3.A.1.5.-), encoded by (TM49_RS12020 and TM49_RS04090 and TM49_RS04595 and TM49_RS03365 and TM49_RS08540 and TM49_RS12560 and TM49_RS08490 and TM49_RS04025 and TM49_RS07065 and TM49_RS04005 and TM49_RS02740 and TM49_RS10160 and TM49_RS21895 and TM49_RS09990) or (TM49_RS08530 and TM49_RS02415 and TM49_RS07060 and TM49_RS12550) or (TM49_RS09785 and TM49_RS01765 and TM49_RS08535 and TM49_RS09995 and TM49_RS10165 and TM49_RS17020 and TM49_RS02825 and TM49_RS03370 and TM49_RS08485 and TM49_RS04030 and TM49_RS12555) or (TM49_RS10175 and TM49_RS04585 and TM49_RS02930 and TM49_RS17035 and TM49_RS22105 and TM49_RS15840 and TM49_RS05760 and TM49_RS00255 and TM49_RS01745 and TM49_RS12010) or (TM49_RS02845 and TM49_RS04050 and TM49_RS08470 and TM49_RS07050 and TM49_RS12540 and TM49_RS03400 and TM49_RS02720 and TM49_RS04115).
- H2O [cytosol] + ATP [cytosol] + ala-L-Thr-L [extracellular space] => ADP [cytosol] + Phosphate [cytosol] + H+ [cytosol] + ala-L-Thr-L [cytosol]. Dipeptide transport via ABC system (ala-thr) (EC 3.A.1.5.-), encoded by (TM49_RS12020 and TM49_RS03365 and TM49_RS04595 and TM49_RS08540 and TM49_RS04090 and TM49_RS12560 and TM49_RS08490 and TM49_RS07065 and TM49_RS09990 and TM49_RS04025 and TM49_RS04005 and TM49_RS02740 and TM49_RS21895 and TM49_RS10160) or (TM49_RS08530 and TM49_RS02415 and TM49_RS07060 and TM49_RS12550) or (TM49_RS09785 and TM49_RS01765 and TM49_RS08535 and TM49_RS09995 and TM49_RS10165 and TM49_RS17020 and TM49_RS02825 and TM49_RS03370 and TM49_RS08485 and TM49_RS04030 and TM49_RS12555) or (TM49_RS10175 and TM49_RS04585 and TM49_RS02930 and TM49_RS17035 and TM49_RS22105 and TM49_RS15840 and TM49_RS05760 and TM49_RS00255 and TM49_RS01745 and TM49_RS12010) or (TM49_RS02845 and TM49_RS04050 and TM49_RS08470 and TM49_RS07050 and TM49_RS12540 and TM49_RS03400 and TM49_RS02720 and TM49_RS04115).
- PPi [cytosol] + H+ [cytosol] => PPi [extracellular space] + H+ [extracellular space]. phosphate ABC transporter permease protein, encoded by TM49_RS06475.
- H2O [cytosol] + ATP [cytosol] + ala-L-glu-L [extracellular space] => ADP [cytosol] + Phosphate [cytosol] + H+ [cytosol] + ala-L-glu-L [cytosol]. Dipeptide transport via ABC system (ala-glu) (EC 3.A.1.5.-), encoded by (TM49_RS12020 and TM49_RS04595 and TM49_RS03365 and TM49_RS08540 and TM49_RS04090 and TM49_RS12560 and TM49_RS08490 and TM49_RS07065 and TM49_RS09990 and TM49_RS04025 and TM49_RS04005 and TM49_RS02740 and TM49_RS21895 and TM49_RS10160) or (TM49_RS08530 and TM49_RS02415 and TM49_RS07060 and TM49_RS12550) or (TM49_RS09785 and TM49_RS01765 and TM49_RS08535 and TM49_RS10165 and TM49_RS09995 and TM49_RS17020 and TM49_RS02825 and TM49_RS03370 and TM49_RS08485 and TM49_RS04030 and TM49_RS12555) or (TM49_RS10175 and TM49_RS04585 and TM49_RS02930 and TM49_RS17035 and TM49_RS22105 and TM49_RS15840 and TM49_RS05760 and TM49_RS00255 and TM49_RS01745 and TM49_RS12010) or (TM49_RS02845 and TM49_RS04050 and TM49_RS08470 and TM49_RS07050 and TM49_RS12540 and TM49_RS03400 and TM49_RS02720 and TM49_RS04115).
- H2O [cytosol] + ATP [cytosol] + LACT [extracellular space] => ADP [cytosol] + Phosphate [cytosol] + H+ [cytosol] + LACT [cytosol]. ATP phosphohydrolase (disaccharide-importing) (EC 3.6.3.18), encoded by TM49_RS06520 and TM49_RS13985 and TM49_RS22000 and TM49_RS21990 and TM49_RS06525 and TM49_RS21995.
- H2O [cytosol] + ATP [cytosol] + Cys-Gly [extracellular space] => ADP [cytosol] + Phosphate [cytosol] + H+ [cytosol] + Cys-Gly [cytosol]. oligopeptide-transporting ATPase (EC 3.6.3.23, 3.A.1.5.-), encoded by (TM49_RS12020 and TM49_RS04090 and TM49_RS03365 and TM49_RS08540 and TM49_RS04595 and TM49_RS12560 and TM49_RS08490 and TM49_RS04025 and TM49_RS07065 and TM49_RS09990 and TM49_RS04005 and TM49_RS02740 and TM49_RS21895 and TM49_RS10160) or (TM49_RS08530 and TM49_RS02415 and TM49_RS07060 and TM49_RS12550) or (TM49_RS01765 and TM49_RS08485 and TM49_RS08535 and TM49_RS09995 and TM49_RS10165 and TM49_RS17020 and TM49_RS02825 and TM49_RS03370 and TM49_RS09785 and TM49_RS04030 and TM49_RS12555) or (TM49_RS10175 and TM49_RS04585 and TM49_RS02930 and TM49_RS17035 and TM49_RS22105 and TM49_RS05760 and TM49_RS15840 and TM49_RS00255 and TM49_RS01745 and TM49_RS12010) or (TM49_RS02845 and TM49_RS04050 and TM49_RS08470 and TM49_RS07050 and TM49_RS12540 and TM49_RS03400 and TM49_RS02720 and TM49_RS04115).
- NH3 [extracellular space] <=> NH3 [cytosol]. Ammonia transport via diffusion, encoded by TM49_RS21205.
- H2O [cytosol] + ATP [cytosol] + Gly-Met [extracellular space] => ADP [cytosol] + Phosphate [cytosol] + H+ [cytosol] + Gly-Met [cytosol]. oligopeptide-transporting ATPase (EC 3.6.3.23, 3.A.1.5.-), encoded by (TM49_RS12020 and TM49_RS04595 and TM49_RS03365 and TM49_RS08540 and TM49_RS04090 and TM49_RS12560 and TM49_RS08490 and TM49_RS07065 and TM49_RS09990 and TM49_RS04025 and TM49_RS04005 and TM49_RS02740 and TM49_RS21895 and TM49_RS10160) or (TM49_RS08530 and TM49_RS02415 and TM49_RS07060 and TM49_RS12550) or (TM49_RS09785 and TM49_RS01765 and TM49_RS08535 and TM49_RS10165 and TM49_RS09995 and TM49_RS17020 and TM49_RS02825 and TM49_RS03370 and TM49_RS08485 and TM49_RS04030 and TM49_RS12555) or (TM49_RS10175 and TM49_RS04585 and TM49_RS02930 and TM49_RS17035 and TM49_RS22105 and TM49_RS15840 and TM49_RS05760 and TM49_RS00255 and TM49_RS01745 and TM49_RS12010) or (TM49_RS02845 and TM49_RS04050 and TM49_RS08470 and TM49_RS07050 and TM49_RS12540 and TM49_RS03400 and TM49_RS02720 and TM49_RS04115).
- 0.5 O2 [cytosol] + 2.5 H+ [cytosol] + Ubiquinol-8 [cytosol] => H2O [cytosol] + 2.5 H+ [extracellular space] + Ubiquinone-8 [cytosol]. cytochrome oxidase bo3 (ubiquinol-8: 2.5 protons), encoded by TM49_RS05875 or TM49_RS05885 or TM49_RS05880 or (TM49_RS02290 and TM49_RS02285) or TM49_RS10990 or (TM49_RS10370 and TM49_RS10365) or (TM49_RS02275 and TM49_RS02280).
- H2O [cytosol] + ATP [cytosol] + ala-L-asp-L [extracellular space] => ADP [cytosol] + Phosphate [cytosol] + H+ [cytosol] + ala-L-asp-L [cytosol]. oligopeptide-transporting ATPase (EC 3.6.3.23, 3.A.1.5.-), encoded by (TM49_RS12020 and TM49_RS04595 and TM49_RS03365 and TM49_RS08540 and TM49_RS04090 and TM49_RS12560 and TM49_RS08490 and TM49_RS07065 and TM49_RS09990 and TM49_RS04025 and TM49_RS04005 and TM49_RS02740 and TM49_RS21895 and TM49_RS10160) or (TM49_RS08530 and TM49_RS02415 and TM49_RS07060 and TM49_RS12550) or (TM49_RS09785 and TM49_RS01765 and TM49_RS08535 and TM49_RS09995 and TM49_RS10165 and TM49_RS17020 and TM49_RS02825 and TM49_RS03370 and TM49_RS08485 and TM49_RS04030 and TM49_RS12555) or (TM49_RS10175 and TM49_RS04585 and TM49_RS02930 and TM49_RS17035 and TM49_RS22105 and TM49_RS05760 and TM49_RS15840 and TM49_RS00255 and TM49_RS01745 and TM49_RS12010) or (TM49_RS02845 and TM49_RS04050 and TM49_RS08470 and TM49_RS07050 and TM49_RS12540 and TM49_RS03400 and TM49_RS02720 and TM49_RS04115).
- H2O [cytosol] + ATP [cytosol] + Gly-Phe [extracellular space] => ADP [cytosol] + Phosphate [cytosol] + H+ [cytosol] + Gly-Phe [cytosol]. Gly-Phe ABC transporters (EC 3.A.1.5.-), encoded by (TM49_RS12020 and TM49_RS03365 and TM49_RS04595 and TM49_RS08540 and TM49_RS04090 and TM49_RS12560 and TM49_RS08490 and TM49_RS07065 and TM49_RS04025 and TM49_RS04005 and TM49_RS02740 and TM49_RS10160 and TM49_RS21895 and TM49_RS09990) or (TM49_RS08530 and TM49_RS02415 and TM49_RS07060 and TM49_RS12550) or (TM49_RS01765 and TM49_RS08485 and TM49_RS08535 and TM49_RS09995 and TM49_RS10165 and TM49_RS17020 and TM49_RS02825 and TM49_RS03370 and TM49_RS09785 and TM49_RS04030 and TM49_RS12555) or (TM49_RS10175 and TM49_RS04585 and TM49_RS02930 and TM49_RS17035 and TM49_RS22105 and TM49_RS05760 and TM49_RS15840 and TM49_RS00255 and TM49_RS01745 and TM49_RS12010) or (TM49_RS02845 and TM49_RS04050 and TM49_RS08470 and TM49_RS07050 and TM49_RS12540 and TM49_RS03400 and TM49_RS02720 and TM49_RS04115).
- H2O [cytosol] + ATP [cytosol] + Ferrichrome [extracellular space] => ADP [cytosol] + Phosphate [cytosol] + H+ [cytosol] + Ferrichrome [cytosol]. ferrichrome transport via ABC system, encoded by TM49_RS07440 and TM49_RS07090 and TM49_RS07435 and TM49_RS07085 and TM49_RS07080 and TM49_RS07425.
- H2O [cytosol] + ATP [cytosol] + Gly-Cys [extracellular space] => ADP [cytosol] + Phosphate [cytosol] + H+ [cytosol] + Gly-Cys [cytosol]. Gly-Cys ABC transporters (EC 3.A.1.5.-), encoded by (TM49_RS12020 and TM49_RS04090 and TM49_RS03365 and TM49_RS08540 and TM49_RS04595 and TM49_RS12560 and TM49_RS08490 and TM49_RS04025 and TM49_RS07065 and TM49_RS09990 and TM49_RS04005 and TM49_RS02740 and TM49_RS21895 and TM49_RS10160) or (TM49_RS08530 and TM49_RS02415 and TM49_RS07060 and TM49_RS12550) or (TM49_RS09785 and TM49_RS01765 and TM49_RS08535 and TM49_RS09995 and TM49_RS10165 and TM49_RS17020 and TM49_RS02825 and TM49_RS03370 and TM49_RS08485 and TM49_RS04030 and TM49_RS12555) or (TM49_RS10175 and TM49_RS04585 and TM49_RS02930 and TM49_RS17035 and TM49_RS22105 and TM49_RS15840 and TM49_RS05760 and TM49_RS00255 and TM49_RS01745 and TM49_RS12010) or (TM49_RS02845 and TM49_RS04050 and TM49_RS08470 and TM49_RS07050 and TM49_RS12540 and TM49_RS03400 and TM49_RS02720 and TM49_RS04115).
- H+ [extracellular space] + XAN [extracellular space] <=> H+ [cytosol] + XAN [cytosol]. Xanthine ion-coupled transport (EC 2.A.40.-.-), encoded by TM49_RS18115.
- H2O [cytosol] + ATP [cytosol] + Gly-Gln [extracellular space] => ADP [cytosol] + Phosphate [cytosol] + H+ [cytosol] + Gly-Gln [cytosol]. oligopeptide-transporting ATPase (EC 3.6.3.23, 3.A.1.5.-), encoded by (TM49_RS12020 and TM49_RS04595 and TM49_RS03365 and TM49_RS08540 and TM49_RS04090 and TM49_RS12560 and TM49_RS08490 and TM49_RS07065 and TM49_RS04025 and TM49_RS04005 and TM49_RS02740 and TM49_RS10160 and TM49_RS21895 and TM49_RS09990) or (TM49_RS08530 and TM49_RS02415 and TM49_RS07060 and TM49_RS12550) or (TM49_RS09785 and TM49_RS01765 and TM49_RS08535 and TM49_RS09995 and TM49_RS10165 and TM49_RS17020 and TM49_RS02825 and TM49_RS03370 and TM49_RS08485 and TM49_RS04030 and TM49_RS12555) or (TM49_RS10175 and TM49_RS04585 and TM49_RS02930 and TM49_RS17035 and TM49_RS22105 and TM49_RS05760 and TM49_RS15840 and TM49_RS00255 and TM49_RS01745 and TM49_RS12010) or (TM49_RS02845 and TM49_RS04050 and TM49_RS08470 and TM49_RS07050 and TM49_RS12540 and TM49_RS03400 and TM49_RS02720 and TM49_RS04115).
- H2O [cytosol] + ATP [cytosol] + 2 Citrate [extracellular space] + fe3 [extracellular space] => ADP [cytosol] + Phosphate [cytosol] + H+ [cytosol] + 2 Citrate [cytosol] + fe3 [cytosol]. iron (III) dicitrate transport via ABC system, encoded by (TM49_RS09605 and TM49_RS09625) or TM49_RS07765.
- H2O [cytosol] + ATP [cytosol] + Vitamin B12r [extracellular space] => ADP [cytosol] + Phosphate [cytosol] + H+ [cytosol] + Vitamin B12r [cytosol]. ATP phosphohydrolase (vitamin B12-importing) (EC 3.6.3.33), encoded by TM49_RS02385 and TM49_RS02380 and TM49_RS17930 and TM49_RS02390.
- H2O [cytosol] + ATP [cytosol] + Thyminose [extracellular space] => ADP [cytosol] + Phosphate [cytosol] + H+ [cytosol] + Thyminose [cytosol]. monosaccharide-transporting ATPase (EC 3.6.3.17), encoded by TM49_RS02755 and TM49_RS02655 and TM49_RS02750 and TM49_RS19235.
- Phosphate [cytosol] + H+ [cytosol] => Phosphate [extracellular space] + H+ [extracellular space]. Inorganic phosphate transporter (EC 2.A.20.-.-), encoded by TM49_RS06475.
- Zn2+ [cytosol] + H+ [extracellular space] + K+ [extracellular space] <=> Zn2+ [extracellular space] + H+ [cytosol] + K+ [cytosol]. ZN2t4, encoded by TM49_RS07525 and TM49_RS08910.
- H2O [cytosol] + ATP [cytosol] + Gly-Tyr [extracellular space] => ADP [cytosol] + Phosphate [cytosol] + H+ [cytosol] + Gly-Tyr [cytosol]. Gly-Try ABC transporters (EC 3.A.1.5.-), encoded by (TM49_RS12020 and TM49_RS04595 and TM49_RS03365 and TM49_RS08540 and TM49_RS04090 and TM49_RS12560 and TM49_RS08490 and TM49_RS09990 and TM49_RS07065 and TM49_RS04025 and TM49_RS04005 and TM49_RS02740 and TM49_RS21895 and TM49_RS10160) or (TM49_RS08530 and TM49_RS02415 and TM49_RS07060 and TM49_RS12550) or (TM49_RS01765 and TM49_RS08485 and TM49_RS08535 and TM49_RS10165 and TM49_RS09995 and TM49_RS17020 and TM49_RS02825 and TM49_RS03370 and TM49_RS09785 and TM49_RS04030 and TM49_RS12555) or (TM49_RS10175 and TM49_RS04585 and TM49_RS02930 and TM49_RS17035 and TM49_RS22105 and TM49_RS05760 and TM49_RS15840 and TM49_RS00255 and TM49_RS01745 and TM49_RS12010) or (TM49_RS02845 and TM49_RS04050 and TM49_RS08470 and TM49_RS07050 and TM49_RS12540 and TM49_RS03400 and TM49_RS02720 and TM49_RS04115).
- H+ [cytosol] + Na+ [extracellular space] <=> H+ [extracellular space] + Na+ [cytosol]. Proton sodium antiport, encoded by TM49_RS12840 or TM49_RS12840.
- Co2+ [cytosol] <=> Co2+ [extracellular space]. cobalt transport in/out via permease (no H+), encoded by TM49_RS07935.
- H2O [cytosol] + ATP [cytosol] + L-Methionine S-oxide [extracellular space] => ADP [cytosol] + Phosphate [cytosol] + H+ [cytosol] + L-Methionine S-oxide [cytosol]. L-methionine S-oxide transport via ABC system, encoded by TM49_RS06490 and TM49_RS06485 and TM49_RS06480.
- Cl- [cytosol] <=> Cl- [extracellular space]. chlorideion transport out via diffusion, encoded by TM49_RS01045 and TM49_RS02635.
- H2O [cytosol] + ATP [cytosol] + Ala-Leu [extracellular space] => ADP [cytosol] + Phosphate [cytosol] + H+ [cytosol] + Ala-Leu [cytosol]. oligopeptide-transporting ATPase (EC 3.6.3.23, 3.A.1.5.-), encoded by (TM49_RS12020 and TM49_RS04595 and TM49_RS03365 and TM49_RS08540 and TM49_RS04090 and TM49_RS12560 and TM49_RS08490 and TM49_RS07065 and TM49_RS04025 and TM49_RS04005 and TM49_RS02740 and TM49_RS10160 and TM49_RS21895 and TM49_RS09990) or (TM49_RS08530 and TM49_RS02415 and TM49_RS07060 and TM49_RS12550) or (TM49_RS09785 and TM49_RS01765 and TM49_RS08535 and TM49_RS09995 and TM49_RS10165 and TM49_RS17020 and TM49_RS02825 and TM49_RS03370 and TM49_RS08485 and TM49_RS04030 and TM49_RS12555) or (TM49_RS10175 and TM49_RS04585 and TM49_RS02930 and TM49_RS17035 and TM49_RS22105 and TM49_RS15840 and TM49_RS05760 and TM49_RS00255 and TM49_RS01745 and TM49_RS12010) or (TM49_RS02845 and TM49_RS04050 and TM49_RS08470 and TM49_RS07050 and TM49_RS12540 and TM49_RS03400 and TM49_RS02720 and TM49_RS04115).
- H+ [extracellular space] + K+ [extracellular space] + Cd2+ [cytosol] <=> H+ [cytosol] + K+ [cytosol] + Cd2+ [extracellular space]. cadminum transport out via antiport, encoded by TM49_RS08910 and TM49_RS07525.
- H2O [cytosol] + ATP [cytosol] + gly-asp-L [extracellular space] => ADP [cytosol] + Phosphate [cytosol] + H+ [cytosol] + gly-asp-L [cytosol]. oligopeptide-transporting ATPase (EC 3.6.3.23), encoded by (TM49_RS12020 and TM49_RS04090 and TM49_RS04595 and TM49_RS08540 and TM49_RS03365 and TM49_RS12560 and TM49_RS08490 and TM49_RS04025 and TM49_RS07065 and TM49_RS04005 and TM49_RS02740 and TM49_RS10160 and TM49_RS21895 and TM49_RS09990) or (TM49_RS08530 and TM49_RS02415 and TM49_RS07060 and TM49_RS12550) or (TM49_RS09785 and TM49_RS01765 and TM49_RS08535 and TM49_RS10165 and TM49_RS09995 and TM49_RS17020 and TM49_RS02825 and TM49_RS03370 and TM49_RS08485 and TM49_RS04030 and TM49_RS12555) or (TM49_RS10175 and TM49_RS04585 and TM49_RS02930 and TM49_RS17035 and TM49_RS22105 and TM49_RS05760 and TM49_RS15840 and TM49_RS00255 and TM49_RS01745 and TM49_RS12010) or (TM49_RS02845 and TM49_RS04050 and TM49_RS08470 and TM49_RS07050 and TM49_RS12540 and TM49_RS03400 and TM49_RS02720 and TM49_RS04115).
- H2O [cytosol] + ATP [cytosol] + Fe(III)dicitrate [extracellular space] => ADP [cytosol] + Phosphate [cytosol] + H+ [cytosol] + Fe(III)dicitrate [cytosol]. Fe(III)dicitrate-ABC transport (EC 3.6.3.34, 7.2.2.r), encoded by TM49_RS09605 and TM49_RS09625 and TM49_RS07765.
- H2O [cytosol] + ATP [cytosol] + gly-pro-L [extracellular space] => ADP [cytosol] + Phosphate [cytosol] + H+ [cytosol] + gly-pro-L [cytosol]. Dipeptide transport via ABC system (gly-pro-L) (EC 3.A.1.5.-), encoded by (TM49_RS12020 and TM49_RS04595 and TM49_RS03365 and TM49_RS08540 and TM49_RS04090 and TM49_RS12560 and TM49_RS08490 and TM49_RS07065 and TM49_RS09990 and TM49_RS04025 and TM49_RS04005 and TM49_RS02740 and TM49_RS21895 and TM49_RS10160) or (TM49_RS08530 and TM49_RS02415 and TM49_RS07060 and TM49_RS12550) or (TM49_RS01765 and TM49_RS08485 and TM49_RS08535 and TM49_RS10165 and TM49_RS09995 and TM49_RS17020 and TM49_RS02825 and TM49_RS03370 and TM49_RS09785 and TM49_RS04030 and TM49_RS12555) or (TM49_RS10175 and TM49_RS04585 and TM49_RS02930 and TM49_RS17035 and TM49_RS22105 and TM49_RS05760 and TM49_RS15840 and TM49_RS00255 and TM49_RS01745 and TM49_RS12010) or (TM49_RS02845 and TM49_RS04050 and TM49_RS08470 and TM49_RS07050 and TM49_RS12540 and TM49_RS03400 and TM49_RS02720 and TM49_RS04115).
- Sulfate [extracellular space] + H+ [extracellular space] <=> Sulfate [cytosol] + H+ [cytosol]. sulfate transport in via proton symport (EC 2.A.53.-.-), encoded by TM49_RS17060 and TM49_RS20490.
- 0.5 O2 [cytosol] + 6 H+ [cytosol] + 2 Cytochrome c2+ [cytosol] <=> H2O [cytosol] + 4 H+ [extracellular space] + 2 Cytochrome c3+ [cytosol]. cytochrome-c oxidase (H+/e- = 2) (EC 1.9.3.1), encoded by TM49_RS18905 and TM49_RS10890 and TM49_RS10865 and TM49_RS18910 and TM49_RS18900 and TM49_RS10870.
- H2O [cytosol] + ATP [cytosol] + D-Ribose [cytosol] => ADP [cytosol] + Phosphate [cytosol] + H+ [cytosol] + D-Ribose [extracellular space]. D-ribose transport out via ABC system (EC 3.A.1.2.-), encoded by TM49_RS02755 and TM49_RS02655 and TM49_RS02750 and TM49_RS19235.
- H2O [cytosol] + ATP [cytosol] + Gly-Leu [extracellular space] => ADP [cytosol] + Phosphate [cytosol] + H+ [cytosol] + Gly-Leu [cytosol]. Gly-Leu ABC transporters (EC 3.A.1.5.-), encoded by (TM49_RS12020 and TM49_RS04595 and TM49_RS03365 and TM49_RS08540 and TM49_RS04090 and TM49_RS12560 and TM49_RS08490 and TM49_RS07065 and TM49_RS09990 and TM49_RS04025 and TM49_RS04005 and TM49_RS02740 and TM49_RS21895 and TM49_RS10160) or (TM49_RS08530 and TM49_RS02415 and TM49_RS07060 and TM49_RS12550) or (TM49_RS09785 and TM49_RS01765 and TM49_RS08535 and TM49_RS10165 and TM49_RS09995 and TM49_RS17020 and TM49_RS02825 and TM49_RS03370 and TM49_RS08485 and TM49_RS04030 and TM49_RS12555) or (TM49_RS10175 and TM49_RS04585 and TM49_RS02930 and TM49_RS17035 and TM49_RS22105 and TM49_RS05760 and TM49_RS15840 and TM49_RS00255 and TM49_RS01745 and TM49_RS12010) or (TM49_RS02845 and TM49_RS04050 and TM49_RS08470 and TM49_RS07050 and TM49_RS12540 and TM49_RS03400 and TM49_RS02720 and TM49_RS04115).
- H2O [cytosol] + ATP [cytosol] + BIOT [extracellular space] => ADP [cytosol] + Phosphate [cytosol] + H+ [cytosol] + BIOT [cytosol]. Biotin ABC transporter, encoded by TM49_RS11830 and TM49_RS09810.
- H2O [cytosol] + ATP [cytosol] + Mn2+ [extracellular space] => ADP [cytosol] + Phosphate [cytosol] + Mn2+ [cytosol] + H+ [cytosol]. ABC-type manganese permease complex (EC 3.6.3.35, 3.A.1.15.-, 7.2.2.c), encoded by TM49_RS22160 and TM49_RS22165 and TM49_RS22155 and TM49_RS22170.
- O2 [extracellular space] <=> O2 [cytosol]. O2 transport via diffusion, no gene assigned.
- H2O [cytosol] + ATP [cytosol] + Vitamin B12 [extracellular space] => ADP [cytosol] + Phosphate [cytosol] + H+ [cytosol] + Vitamin B12 [cytosol]. Vitamin ABC transport, encoded by TM49_RS02385 and TM49_RS02380 and TM49_RS17930 and TM49_RS02390.
- H+ [extracellular space] + Choline [extracellular space] <=> H+ [cytosol] + Choline [cytosol]. choline transport via proton symport, encoded by TM49_RS06695.
- H2O [cytosol] + ATP [cytosol] + gly-glu-L [extracellular space] => ADP [cytosol] + Phosphate [cytosol] + H+ [cytosol] + gly-glu-L [cytosol]. Dipeptide transport via ABC system (gly-glu), encoded by (TM49_RS12020 and TM49_RS03365 and TM49_RS04595 and TM49_RS08540 and TM49_RS04090 and TM49_RS12560 and TM49_RS08490 and TM49_RS07065 and TM49_RS04025 and TM49_RS04005 and TM49_RS02740 and TM49_RS10160 and TM49_RS21895 and TM49_RS09990) or (TM49_RS08530 and TM49_RS02415 and TM49_RS07060 and TM49_RS12550) or (TM49_RS01765 and TM49_RS08485 and TM49_RS08535 and TM49_RS09995 and TM49_RS10165 and TM49_RS17020 and TM49_RS02825 and TM49_RS03370 and TM49_RS09785 and TM49_RS04030 and TM49_RS12555) or (TM49_RS10175 and TM49_RS04585 and TM49_RS02930 and TM49_RS17035 and TM49_RS22105 and TM49_RS05760 and TM49_RS15840 and TM49_RS00255 and TM49_RS01745 and TM49_RS12010) or (TM49_RS02845 and TM49_RS04050 and TM49_RS08470 and TM49_RS07050 and TM49_RS12540 and TM49_RS03400 and TM49_RS02720 and TM49_RS04115).
- H2O [cytosol] + ATP [cytosol] + Ala-Gln [extracellular space] => ADP [cytosol] + Phosphate [cytosol] + H+ [cytosol] + Ala-Gln [cytosol]. oligopeptide-transporting ATPase (EC 3.6.3.23, 3.A.1.5.-), encoded by (TM49_RS12020 and TM49_RS03365 and TM49_RS04595 and TM49_RS08540 and TM49_RS04090 and TM49_RS12560 and TM49_RS08490 and TM49_RS07065 and TM49_RS09990 and TM49_RS04025 and TM49_RS04005 and TM49_RS02740 and TM49_RS21895 and TM49_RS10160) or (TM49_RS08530 and TM49_RS02415 and TM49_RS07060 and TM49_RS12550) or (TM49_RS01765 and TM49_RS08485 and TM49_RS08535 and TM49_RS09995 and TM49_RS10165 and TM49_RS17020 and TM49_RS02825 and TM49_RS03370 and TM49_RS09785 and TM49_RS04030 and TM49_RS12555) or (TM49_RS10175 and TM49_RS04585 and TM49_RS02930 and TM49_RS17035 and TM49_RS22105 and TM49_RS15840 and TM49_RS05760 and TM49_RS00255 and TM49_RS01745 and TM49_RS12010) or (TM49_RS02845 and TM49_RS04050 and TM49_RS08470 and TM49_RS07050 and TM49_RS12540 and TM49_RS03400 and TM49_RS02720 and TM49_RS04115).
- H2O [cytosol] + ATP [cytosol] + met-L-ala-L [extracellular space] => ADP [cytosol] + Phosphate [cytosol] + H+ [cytosol] + met-L-ala-L [cytosol]. Dipeptide transport via ABC system (met-ala) (EC 3.A.1.5.-), encoded by (TM49_RS12020 and TM49_RS03365 and TM49_RS04595 and TM49_RS08540 and TM49_RS04090 and TM49_RS12560 and TM49_RS08490 and TM49_RS07065 and TM49_RS09990 and TM49_RS04025 and TM49_RS04005 and TM49_RS02740 and TM49_RS21895 and TM49_RS10160) or (TM49_RS08530 and TM49_RS02415 and TM49_RS07060 and TM49_RS12550) or (TM49_RS01765 and TM49_RS08485 and TM49_RS08535 and TM49_RS09995 and TM49_RS10165 and TM49_RS17020 and TM49_RS02825 and TM49_RS03370 and TM49_RS09785 and TM49_RS04030 and TM49_RS12555) or (TM49_RS10175 and TM49_RS04585 and TM49_RS02930 and TM49_RS17035 and TM49_RS22105 and TM49_RS05760 and TM49_RS15840 and TM49_RS00255 and TM49_RS01745 and TM49_RS12010) or (TM49_RS02845 and TM49_RS04050 and TM49_RS08470 and TM49_RS07050 and TM49_RS12540 and TM49_RS03400 and TM49_RS02720 and TM49_RS04115).
- H2O [cytosol] + ATP [cytosol] + gly-asn-L [extracellular space] => ADP [cytosol] + Phosphate [cytosol] + H+ [cytosol] + gly-asn-L [cytosol]. Dipeptide transport via ABC system (gly-asn) (EC 3.A.1.5.-), encoded by (TM49_RS12020 and TM49_RS04090 and TM49_RS04595 and TM49_RS03365 and TM49_RS08540 and TM49_RS12560 and TM49_RS08490 and TM49_RS04025 and TM49_RS07065 and TM49_RS04005 and TM49_RS02740 and TM49_RS10160 and TM49_RS21895 and TM49_RS09990) or (TM49_RS08530 and TM49_RS02415 and TM49_RS07060 and TM49_RS12550) or (TM49_RS09785 and TM49_RS01765 and TM49_RS08535 and TM49_RS10165 and TM49_RS09995 and TM49_RS17020 and TM49_RS02825 and TM49_RS03370 and TM49_RS08485 and TM49_RS04030 and TM49_RS12555) or (TM49_RS10175 and TM49_RS04585 and TM49_RS02930 and TM49_RS17035 and TM49_RS22105 and TM49_RS15840 and TM49_RS05760 and TM49_RS00255 and TM49_RS01745 and TM49_RS12010) or (TM49_RS02845 and TM49_RS04050 and TM49_RS08470 and TM49_RS07050 and TM49_RS12540 and TM49_RS03400 and TM49_RS02720 and TM49_RS04115).
- H2O [cytosol] + ATP [cytosol] + Ala-His [extracellular space] => ADP [cytosol] + Phosphate [cytosol] + H+ [cytosol] + Ala-His [cytosol]. oligopeptide-transporting ATPase (EC 3.6.3.23, 3.A.1.5.-), encoded by (TM49_RS12020 and TM49_RS04595 and TM49_RS03365 and TM49_RS08540 and TM49_RS04090 and TM49_RS12560 and TM49_RS08490 and TM49_RS07065 and TM49_RS04025 and TM49_RS04005 and TM49_RS02740 and TM49_RS10160 and TM49_RS21895 and TM49_RS09990) or (TM49_RS08530 and TM49_RS02415 and TM49_RS07060 and TM49_RS12550) or (TM49_RS09785 and TM49_RS01765 and TM49_RS08535 and TM49_RS10165 and TM49_RS09995 and TM49_RS17020 and TM49_RS02825 and TM49_RS03370 and TM49_RS08485 and TM49_RS04030 and TM49_RS12555) or (TM49_RS10175 and TM49_RS04585 and TM49_RS02930 and TM49_RS17035 and TM49_RS22105 and TM49_RS15840 and TM49_RS05760 and TM49_RS00255 and TM49_RS01745 and TM49_RS12010) or (TM49_RS02845 and TM49_RS04050 and TM49_RS08470 and TM49_RS07050 and TM49_RS12540 and TM49_RS03400 and TM49_RS02720 and TM49_RS04115).
- CO2 [extracellular space] <=> CO2 [cytosol]. CO2 transporter via diffusion, no gene assigned.
- 4-Hydroxy-benzylalcohol [cytosol] => 4-Hydroxy-benzylalcohol [extracellular space]. transport of 4-hydroxybenzyl alcohol [extraorganism-cytosol](passive), no gene assigned.
- H2O [cytosol] + ATP [cytosol] + Cu2+ [extracellular space] => ADP [cytosol] + Phosphate [cytosol] + Cu2+ [cytosol] + H+ [cytosol]. Copper transport via ABC system, encoded by TM49_RS07785 and TM49_RS20580 and TM49_RS21510.
- H2O [cytosol] + ATP [cytosol] + Cu2+ [cytosol] => ADP [cytosol] + Phosphate [cytosol] + Cu2+ [extracellular space] + H+ [cytosol]. Copper-transporting ATPase (EC 3.6.3.-, 3.6.3.4, 3.A.3.-.-), encoded by TM49_RS07785 and TM49_RS20580 and TM49_RS21510.
- H2O [cytosol] + ATP [cytosol] + Mg [extracellular space] => ADP [cytosol] + Phosphate [cytosol] + H+ [cytosol] + Mg [cytosol]. Mg2+-importing ATPase (EC 3.6.3.2, 7.2.2.m), no gene assigned.
- Mg [cytosol] <=> Mg [extracellular space]. magnesium transport in/out via permease (no H+) (EC 1.A.35.-.-), encoded by TM49_RS07935.
- L-Proline [cytosol] <=> L-Proline [extracellular space]. EX_pro_L_e, encoded by TM49_RS04715.
- H+ [extracellular space] + L-Proline [extracellular space] <=> H+ [cytosol] + L-Proline [cytosol]. L-proline transport in via proton symport, encoded by TM49_RS04715.